Cardiolipin Biosynthesis CL(a-13:0/a-13:0/i-20:0/i-15:0) (SMP0043904, PW044808)

Organism: Homo sapiens
Category: Disease

Description
Cardiolipin (CL) is an important component of the inner mitochondrial membrane where it constitutes about 20% of the total lipid composition. It is essential for the optimal function of numerous enzymes that are involved in mitochondrial energy metabolism. (Wikipedia) Cardiolipin biosynthesis occurs mainly in the mitochondria, but there also exists an alternative synthesis route for CDP-diacylglycerol that takes place in the endoplasmic reticulum. This second route may supplement this pathway. All membrane-localized enzymes are coloured dark green in the image. First, dihydroxyacetone phosphate (or glycerone phosphate) from glycolysis is used by the cytosolic enzyme glycerol-3-phosphate dehydrogenase [NAD(+)] to synthesize sn-glycerol 3-phosphate. Second, the mitochondrial outer membrane enzyme glycerol-3-phosphate acyltransferase esterifies an acyl-group to the sn-1 position of sn-glycerol 3-phosphate to form 1-acyl-sn-glycerol 3-phosphate (lysophosphatidic acid or LPA). Third, the enzyme 1-acyl-sn-glycerol-3-phosphate acyltransferase converts LPA into phosphatidic acid (PA or 1,2-diacyl-sn-glycerol 3-phosphate) by esterifying an acyl-group to the sn-2 position of the glycerol backbone. PA is then transferred to the inner mitochondrial membrane to continue cardiolipin synthesis. Fourth, magnesium-dependent phosphatidate cytidylyltransferase catalyzes the conversion of PA into CDP-diacylglycerol. Fifth, CDP-diacylglycerol--glycerol-3-phosphate 3-phosphatidyltransferase synthesizes phosphatidylglycerophosphate (PGP). Sixth, phosphatidylglycerophosphatase and protein-tyrosine phosphatase dephosphorylates PGP to form phosphatidylglycerol (PG). Last, cardiolipin synthase catalyzes the synthesis of cardiolipin by transferring a phosphatidyl group from a second CDP-diacylglycerol to PG. It requires a divalent metal cation cofactor. Newly synthesized cardiolipins undergo remodeling, a process carried out by the enzyme tafazzin. A mutated tafazzin gene disrupts this post-synthetic remodeling and causes Barth syndrome (BTHS), an X-linked human disease (PMID: 16973164). BTHS patients seem to lack acyl specificity and consequently, many potential cardiolipin species can exist (PMID: 16226238).

Reactions and transport
1. NADH + Dihydroxyacetone phosphate + Hydrogen Ion => NAD + Glycerol 3-phosphate; enzyme: Glycerol-3-phosphate dehydrogenase [NAD(+)], cytoplasmic (GPD1)
2. Anteisotridecanoyl-CoA + Glycerol 3-phosphate => Coenzyme A + LPA(a-13:0/0:0); enzyme: Glycerol-3-phosphate acyltransferase 1, mitochondrial (GPAM)
3. Anteisotridecanoyl-CoA + LPA(a-13:0/0:0) => Coenzyme A + PA(a-13:0/a-13:0); enzyme: 1-acyl-sn-glycerol-3-phosphate acyltransferase epsilon (AGPAT5)
4. Cytidine triphosphate + PA(a-13:0/a-13:0) => CDP-DG(a-13:0/a-13:0) + Pyrophosphate; enzyme: Phosphatidate cytidylyltransferase 2 (CDS2); EC 2.7.7.41
5. CDP-DG(a-13:0/a-13:0) + Glycerol 3-phosphate => Cytidine monophosphate + PGP(a-13:0/a-13:0); enzyme: CDP-diacylglycerol--glycerol-3-phosphate 3-phosphatidyltransferase, mitochondrial (PGS1); EC 2.7.8.5
6. Water + PGP(a-13:0/a-13:0) => Phosphate + PG(a-13:0/a-13:0); enzyme: Phosphatidylglycerophosphatase and protein-tyrosine phosphatase 1 (PTPMT1)
7. CDP-DG(i-20:0/i-15:0) + PG(a-13:0/a-13:0) => Cytidine monophosphate + CL(a-13:0/a-13:0/i-20:0/i-15:0); enzyme: Cardiolipin synthase (CRLS1)

Linked pathways
Glycolysis via Dihydroxyacetone phosphate

Proteins
Phosphatidate cytidylyltransferase 2 (CDS2, O95674); Cardiolipin synthase (CRLS1, Q9UJA2); CDP-diacylglycerol--glycerol-3-phosphate 3-phosphatidyltransferase, mitochondrial (PGS1, Q32NB8); Glycerol-3-phosphate acyltransferase 1, mitochondrial (GPAM, Q9HCL2); Glycerol-3-phosphate dehydrogenase [NAD(+)], cytoplasmic (GPD1, P21695); Phosphatidylglycerophosphatase and protein-tyrosine phosphatase 1 (PTPMT1, Q8WUK0); 1-acyl-sn-glycerol-3-phosphate acyltransferase epsilon (AGPAT5, Q9NUQ2)

Metabolites
Anteisotridecanoyl-CoA; CDP-DG(a-13:0/a-13:0); CDP-DG(i-20:0/i-15:0); CL(a-13:0/a-13:0/i-20:0/i-15:0); Coenzyme A; Cytidine monophosphate; Cytidine triphosphate; Dihydroxyacetone phosphate; Glycerol 3-phosphate; Hydrogen Ion; LPA(a-13:0/0:0); NAD; NADH; PA(a-13:0/a-13:0); PG(a-13:0/a-13:0); PGP(a-13:0/a-13:0); Phosphate; Pyrophosphate; Water

References
PMID 16678169, PMID 21173190, PMID 22409430, PMID 18238778, PMID 16460752, PMID 24549054, PMID 7772607, PMID 14702039, PMID 17974005